Pyrimidine metabolism in Gardnerella vaginalis 41V
Subsystem of 907262.3 (emmamglass/Gardnerella_Pangenome), a genome-scale metabolic model of Gardnerella vaginalis 41V. It holds 38 reactions and 49 genes.
The model file names no subsystems; reactions are grouped by the subsystem or pathway that their identifiers have in BiGG, VMH, KEGG or MetaCyc, so a group may be only a fragment of its pathway.
Gene identifiers with a prefix, such as gvg:HMPREF0421_21258, appear to be sequence matches in KEGG and can belong to other species.

- PPi => UTP in the cytosol. UTP:RNA uridylyltransferase (EC 2.7.7.48, 2.7.7.52, 2.7.7.6), encoded by gvg:HMPREF0421_21258 or gvg:HMPREF0421_21209 or gvh:HMPREF9231_0803 or gvh:HMPREF9231_0331.
- H2O + ATP + L-Glutamine + UTP => ADP + Phosphate + L-Glutamate + CTP + 2 H+ in the cytosol. CTP synthase (EC 6.3.4.2), encoded by gvg:HMPREF0421_21084.
- H2O + CTP + H+ <=> NH3 + UTP in the cytosol. CTP aminohydrolase (EC 3.5.4.13), encoded by gvh:HMPREF9231_0072.
- ATP + NH3 + UTP => ADP + Phosphate + CTP + 2 H+ in the cytosol. Utp:Ammonia Ligase (Adp-Forming) (EC 6.3.4.2), encoded by gvg:HMPREF0421_21084.
- PPi => CTP in the cytosol. Ctp:Rna Cytidylyltransferase (Dna-Directed) (EC 2.7.7.48, 2.7.7.6), encoded by gvg:HMPREF0421_21258 or gvg:HMPREF0421_21209 or gvh:HMPREF9231_0803 or gvh:HMPREF9231_0331.
- PPi => dCTP in the cytosol. Deoxycytidine Triphosphate:Dna Deoxynucleotidyltransferase (Dna-Directed) (EC 2.7.7.7), encoded by gvh:HMPREF9231_0991 or gvh:HMPREF9231_1282 or gvg:HMPREF0421_20044 or sti:Sthe_0940 or gvh:HMPREF9231_0826 or gvg:HMPREF0421_20519 or gvg:HMPREF0421_20127 or gvg:HMPREF0421_21184 or hho:HydHO_0530 or sphd:HY78_02190.
- H2O + H+ + dCTP <=> dUTP + NH3 in the cytosol. Dctp Deaminase (EC 3.5.4.13), encoded by gvh:HMPREF9231_0072.
- H2O + dUTP => PPi + 2 H+ + dUMP in the cytosol. Dutp Pyrophosphatase (EC 3.6.1.19, 3.6.1.23), encoded by gvg:HMPREF0421_20398 or gvg:HMPREF0421_20624 or cst:CLOST_0588.
- dUMP + ATP + H+ <=> dUDP + ADP in the cytosol. ATP:dUMP phosphotransferase (EC 2.7.4.4, 2.7.4.9), encoded by gvg:HMPREF0421_20269.
- trdrd + UDP <=> trdox + H2O + dUDP in the cytosol. 2'-Deoxyuridine 5'-diphosphate:oxidized-thioredoxin (EC 1.17.4.1), encoded by gvg:HMPREF0421_21333 or mev:Metev_0772 or jpo:G7058_09485 or gvh:HMPREF9231_0189.
- CDP + trdrd <=> dCDP + H2O + trdox in the cytosol. 2'-Deoxycytidine diphosphate:oxidized-thioredoxin 2'-oxidoreductase (EC 1.17.4.1), encoded by gvg:HMPREF0421_21333 or mev:Metev_0772 or jpo:G7058_09485 or gvh:HMPREF9231_0189.
- dCMP + ATP + H+ <=> ADP + dCDP in the cytosol. Cytidylate Kinase (EC 2.7.4.14, 2.7.4.25), encoded by cet:B8281_12650.
- NADPH + H+ + trdox <=> NADP + trdrd in the cytosol. Thioredoxin Reductase (Nadph) (EC 1.6.4.5, 1.8.1.9), encoded by gvg:HMPREF0421_20118 or tsm:ASU32_13775 or cmr:Cycma_1744 or tvo:TVG1183005.
- H2O + dUMP => Phosphate + Deoxyuridine in the cytosol. 5'-Nucleotidase (Dump) (EC 3.1.3.5), encoded by bih:BIP78_1623.
- Deoxyuridine + Phosphate <=> Uracil + deoxyribose-1-phosphate in the cytosol. deoxyuridine:orthophosphate 2-deoxy-D-ribosyltransferase (EC 2.4.2.1, 2.4.2.23, 2.4.2.3), encoded by psyt:DSAG12_03462.
- Uridine + Phosphate <=> Uracil + Ribose 1-phosphate in the cytosol. Uridine:Phosphate Alpha-D-Ribosyltransferase (EC 2.4.2.2, 2.4.2.3), encoded by psyt:DSAG12_03462.
- Uracil + PRPP => PPi + H+ + UMP in the cytosol. UMP diphosphorylase (EC 2.4.2.9), encoded by gvg:HMPREF0421_20089.
- UMP + ATP + H+ <=> ADP + UDP in the cytosol. Ump Kinase (EC 2.7.4.14, 2.7.4.22, 2.7.4.4), encoded by gvg:HMPREF0421_20809 or cet:B8281_12650.
- H2O + UMP => Phosphate + Uridine in the cytosol. Rxnqt-4150 (EC 3.1.3.5), encoded by bih:BIP78_1623.
- 5-10-Methylenetetrahydrofolate + dUMP => dTMP + Dihydrofolate in the cytosol. 5,10-Methylenetetrahydrofolate:dUMP C-methyltransferase (EC 2.1.1.45), encoded by gvg:HMPREF0421_20547.
- dTMP + ATP + H+ <=> dTDP + ADP in the cytosol. Thymidylate Kinase (EC 2.7.4.12, 2.7.4.13, 2.7.4.9), encoded by gvg:HMPREF0421_20269.
- H2O + dTMP => Thymidine + Phosphate in the cytosol. 5'-nucleotidase (dTMP) (EC 3.1.3.35, 3.1.3.5), encoded by bih:BIP78_1623.
- PPi => TTP in the cytosol. Deoxythymidine Triphosphate:Dna Deoxynucleotidyltransferase (Dna-Directed) (EC 2.7.7.7), encoded by gvh:HMPREF9231_0991 or gvh:HMPREF9231_1282 or gvg:HMPREF0421_20044 or sti:Sthe_0940 or gvh:HMPREF9231_0826 or gvg:HMPREF0421_20519 or gvg:HMPREF0421_20127 or gvg:HMPREF0421_21184 or hho:HydHO_0530 or sphd:HY78_02190.
- CMP + ATP + H+ <=> ADP + CDP in the cytosol. Cytidylate Kinase (EC 2.7.4.14, 2.7.4.25), encoded by cet:B8281_12650.
- H2O + 2 ATP + L-Glutamine + H2CO3 => Carbamoylphosphate + 2 ADP + Phosphate + L-Glutamate + 2 H+ in the cytosol. CARBPSYN-RXN (EC 6.3.5.5), encoded by gvh:HMPREF9231_0806 or gvh:HMPREF9231_0807 or haxi:HAALTHF_04080n.
- L-Aspartate + Carbamoylphosphate => Phosphate + H+ + N-Carbamoyl-L-aspartate in the cytosol. ASPCARBTRANS-RXN (EC 2.1.3.2), encoded by gvg:HMPREF0421_20748.
- N-Carbamoyl-L-aspartate + H+ <=> H2O + S-Dihydroorotate in the cytosol. Dihydroorotase (EC 3.5.2.3), encoded by gvg:HMPREF0421_20749.
- S-Dihydroorotate + NAD <=> Orotate + NADH + H+ in the cytosol. (S)-Dihydroorotate:Nad+ Oxidoreductase (EC 1.3.1.14, 1.3.3.2), encoded by gvg:HMPREF0421_20752.
- Chinone + S-Dihydroorotate <=> Quinol + Orotate in the cytosol. (S)-dihydroorotate:quinone oxidoreductase (EC 1.3.5.2), encoded by gvh:HMPREF9231_1161.
- PPi + H+ + Orotidylic acid <=> PRPP + Orotate in the cytosol. OPRT (EC 2.4.2.10), encoded by bla:BLA_0674 or gvg:HMPREF0421_20753.
- Phosphate => UDP in the cytosol. Polyribonucleotide:Phosphate Uridylyltransferase (EC 2.7.7.8), encoded by gvg:HMPREF0421_20335.
- Phosphate => CDP in the cytosol. Polyribonucleotide:Phosphate Cytidylyltransferase (EC 2.7.7.8), encoded by gvg:HMPREF0421_20335.
- Orotidylic acid + H+ => CO2 + UMP in the cytosol. ODCase (EC 4.1.1.23), encoded by gvg:HMPREF0421_20759 or gvh:HMPREF9231_0814.
- UppppU + H2O => UTP + H+ + UMP in the cytosol. P1,P4-Bis(5'-Uridyl)-Tetraphosphate Uridylohydrolase (EC 3.6.1.17), encoded by pas:Pars_2202.
- H2O + dCMP => Deoxycytidine + Phosphate in the cytosol. 5'-Nucleotidase (Dcmp) (EC 3.1.3.-, 3.1.3.5), encoded by bih:BIP78_1623.
- H2O + CMP => Cytidine + Phosphate in the cytosol. Cytidine-5'-Monophosphate Phosphohydrolase (EC 3.1.3.5, 3.1.3.91), encoded by bih:BIP78_1623.
- H2O + CMP <=> Cytosine + alpha-D-Ribose 5-phosphate in the cytosol. Cytidine-5'-Monophosphate Phosphoribohydrolase (EC 3.2.2.10), encoded by prag:EKN56_03970.
- Pseudouridine + ATP <=> Pseudouridine 5'-phosphate + ADP + H+ in the cytosol. ATP:pseudouridine 5'-phosphotransferase (EC 2.7.1.83), encoded by gvg:HMPREF0421_21148.

Genes: gvg:HMPREF0421_21258, gvg:HMPREF0421_21209, gvh:HMPREF9231_0803, gvh:HMPREF9231_0331, gvg:HMPREF0421_20809, cet:B8281_12650, gvg:HMPREF0421_20752, gvg:HMPREF0421_21084, gvg:HMPREF0421_20269, psyt:DSAG12_03462, gvh:HMPREF9231_0991, gvh:HMPREF9231_1282, gvg:HMPREF0421_20044, sti:Sthe_0940, gvh:HMPREF9231_0826, gvg:HMPREF0421_20519, gvg:HMPREF0421_20127, gvg:HMPREF0421_21184, hho:HydHO_0530, sphd:HY78_02190, gvh:HMPREF9231_0072, gvg:HMPREF0421_20749, gvg:HMPREF0421_21333, mev:Metev_0772, jpo:G7058_09485, gvh:HMPREF9231_0189, gvg:HMPREF0421_20118, tsm:ASU32_13775, cmr:Cycma_1744, tvo:TVG1183005, gvh:HMPREF9231_0806, gvh:HMPREF9231_0807, haxi:HAALTHF_04080n, gvg:HMPREF0421_20335, gvh:HMPREF9231_1161, gvg:HMPREF0421_20398, gvg:HMPREF0421_20624, cst:CLOST_0588, gvg:HMPREF0421_20759, gvh:HMPREF9231_0814, bla:BLA_0674, gvg:HMPREF0421_20753, pas:Pars_2202, bih:BIP78_1623, gvg:HMPREF0421_20089, gvg:HMPREF0421_20547, prag:EKN56_03970, gvg:HMPREF0421_21148, gvg:HMPREF0421_20748